One subsystem of 1283.980 (emmamglass/PATHGENN), a genome-scale metabolic model of Staphylococcus haemolyticus: 10 reactions and 15 genes.
The model file names no subsystems; reactions are grouped by the subsystem or pathway that their identifiers have in BiGG, VMH, KEGG or MetaCyc, so a group may be only a fragment of its pathway.
The model names genes by KEGG entries, such as sarl:SAP2_04880. These are probably homologs, not this organism's own genes.

1. 5-amino-6-(5-phosphoribitylamino)uracil phosphatase, EC 3.1.3.-, 3.1.3.104
   5-Amino-6--5-phosphoribitylaminouracil + H2O => 4--1-D-Ribitylamino-5-aminouracil + Phosphate  (cytosol)
   Genes: sarl:SAP2_04880 or sha:SH1978 or tap:GZ22_01095 or pswu:SY83_20725 or erm:EYR00_04730 or pll:I858_008085 or uur:UU174

2. 5-amino-6-(D-ribitylamino)uracil butanedionetransferase, EC 2.5.1.78
   4--1-D-Ribitylamino-5-aminouracil + 3-4-dihydroxy-2-butanone4-phosphate => 2 H2O + Phosphate + H+ + 6-7-Dimethyl-8--1-D-ribityllumazine  (cytosol)
   Genes: sha:SH1156

3. 6,7-Dimethyl-8-(1-D-ribityl)lumazine:6,7-dimethyl-8-(1-D-ribityl), EC 2.5.1.9
   2 6-7-Dimethyl-8--1-D-ribityllumazine + H+ => Riboflavin + 4--1-D-Ribitylamino-5-aminouracil  (cytosol)
   Genes: sha:SH1154

4. ATP:riboflavin 5'-phosphotransferase, EC 2.7.1.26
   ATP + Riboflavin <=> ADP + FMN  (cytosol)
   Genes: clo:HMPREF0868_0253 or sha:SH1641 or sbr:SY1_23010

5. Fmn Hydrolase, EC 3.1.3.-, 3.1.3.102, 3.1.3.2
   FMN + H2O => Riboflavin + Phosphate + H+  (cytosol)
   Genes: sarl:SAP2_04880 or erm:EYR00_04730

6. ATP:FMN adenylyltransferase, EC 2.7.7.2
   ATP + FMN => PPi + FAD  (cytosol)
   Genes: clo:HMPREF0868_0253 or sha:SH1641 or sbr:SY1_23010

7. 3,4-Dihydroxy-2-butanone 4-phosphate synthase, EC 4.1.99.12
   D-Ribulose5-phosphate => 3-4-dihydroxy-2-butanone4-phosphate + Formate + H+  (cytosol)
   Genes: sha:SH1155

8. GTP 7,8-8,9-dihydrolase (diphosphate-forming), EC 3.5.4.25
   3 H2O + GTP => 2,5-Diamino-6-(5'-phosphoribosylamino)-4-pyrimidineone + PPi + Formate + 3 H+  (cytosol)
   Genes: sha:SH1155 or arn:CGK93_10245

9. 2,5-Diamino-6-hydroxy-4-(5-phosphoribosylamino)-pyrimidine 2-aminohydrolase, EC 3.5.4.26
   H2O + H+ + 2,5-Diamino-6-(5'-phosphoribosylamino)-4-pyrimidineone => 5-Amino-6--5-phosphoribosylaminouracil + NH3  (cytosol)
   Genes: sha:SH1153

10. 5-Amino-6-(5-Phosphoribitylamino)Uracil:Nadp+ 1'-Oxidoreductase, EC 1.1.1.193
   NADP + 5-Amino-6--5-phosphoribitylaminouracil <=> NADPH + H+ + 5-Amino-6--5-phosphoribosylaminouracil  (cytosol)
   Genes: sha:SH1153

Genes: sarl:SAP2_04880, sha:SH1978, tap:GZ22_01095, pswu:SY83_20725, erm:EYR00_04730, pll:I858_008085, uur:UU174, clo:HMPREF0868_0253, sha:SH1641, sbr:SY1_23010, sha:SH1154, sha:SH1155, arn:CGK93_10245, sha:SH1153, sha:SH1156

Subsystem: Riboflavin metabolism